A KEGG organism pathway
Organism: Macadamia integrifolia (macadamia nut) (Eukaryotes > Plants > Eudicots > Protea family) (part 3 of 6)
The steps and any description are KEGG's general ones. This genome's genes are matched to them by orthology.

Reaction sequence 33 (genes listed for only part of it):
Step 5: Hydroxymethylbilane <=> Uroporphyrinogen III. Reaction R03165 (122074560, 122078731), as in step 6 of reaction sequence 9.
Step 6: Uroporphyrinogen III <=> Precorrin 2. 2 S-Adenosyl-L-methionine + Uroporphyrinogen III <=> 2 S-Adenosyl-L-homocysteine + Precorrin 2 (R03194, EC 2.1.1.107). Catalysed by uroporphyrin-III C-methyltransferase: 122061995, 122088414.
Step 7: Precorrin 2 <=> Sirohydrochlorin. Reaction R03947. No gene is listed for this step.
Step 8: Sirohydrochlorin <=> Siroheme. Siroheme + 2 H+ <=> Fe2+ + Sirohydrochlorin (R02864, EC 4.99.1.4). Catalysed by sirohydrochlorin ferrochelatase: 122079977.

Reaction sequence 34 (genes listed for only part of it):
Step 1: Chorismate <=> Isochorismate (R01717, EC 5.4.4.2). Catalysed by menaquinone-specific isochorismate synthase: 122085519.
Step 2: Isochorismate <=> 2-Succinyl-5-enolpyruvyl-6-hydroxy-3-cyclohexene-1-carboxylate. Reaction R08165. No gene is listed for this step.
Step 3: 2-Succinyl-5-enolpyruvyl-6-hydroxy-3-cyclohexene-1-carboxylate <=> (1R,6R)-6-Hydroxy-2-succinylcyclohexa-2,4-diene-1-carboxylate. Reaction R08166. No gene is listed for this step.
Step 4: (1R,6R)-6-Hydroxy-2-succinylcyclohexa-2,4-diene-1-carboxylate <=> 2-Succinylbenzoate. Reaction R04031. No gene is listed for this step.
Step 5: 2-Succinylbenzoate <=> 2-Succinylbenzoyl-CoA. ATP + 2-Succinylbenzoate + CoA <=> AMP + Diphosphate + 2-Succinylbenzoyl-CoA (R04030, EC 6.2.1.26). Catalysed by o-succinylbenzoate---CoA ligase: 122079533.
Step 6: 2-Succinylbenzoyl-CoA <=> 1,4-Dihydroxy-2-naphthoyl-CoA. 2-Succinylbenzoyl-CoA <=> 1,4-Dihydroxy-2-naphthoyl-CoA + H2O (R07263, EC 4.1.3.36). Catalysed by naphthoate synthase: 122079342.
Step 7: 1,4-Dihydroxy-2-naphthoyl-CoA <=> 1,4-Dihydroxy-2-naphthoate. 1,4-Dihydroxy-2-naphthoyl-CoA + H2O <=> 1,4-Dihydroxy-2-naphthoate + CoA (R07262, EC 3.1.2.28). Catalysed by 1,4-dihydroxy-2-naphthoyl-CoA hydrolase: 122057337, 122063710, 122073518.
Step 8: 1,4-Dihydroxy-2-naphthoate => 2-Carboxy-1,4-naphthoquinone. Reaction R12254. No gene is listed for this step.
Step 9: 2-Carboxy-1,4-naphthoquinone + Phytyl diphosphate <=> 2-Phytyl-1,4-naphthoquinone. Phytyl diphosphate + 2-Carboxy-1,4-naphthoquinone <=> 2-Phytyl-1,4-naphthoquinone + Diphosphate + CO2 (R12255, EC 2.5.1.130). Catalysed by 2-carboxy-1,4-naphthoquinone phytyltransferase: 122059601.
Step 10: 2-Phytyl-1,4-naphthoquinone <=> Demethylphylloquinol. 2-Phytyl-1,4-naphthoquinone + NADPH + H+ <=> Demethylphylloquinol + NADP+ (R11061, EC 1.6.5.12). Catalysed by demethylphylloquinone reductase: 122063951, 122069453, 122081702.
Step 11: Demethylphylloquinol <=> Phylloquinol. Demethylphylloquinol + S-Adenosyl-L-methionine <=> Phylloquinol + S-Adenosyl-L-homocysteine (R04994, EC 2.1.1.329). Catalysed by demethylphylloquinol methyltransferase: 122076580, 122079414.

Reaction sequence 35 (genes listed for only part of it):
Step 1: Ammonia <=> L-Glutamine. ATP + L-Glutamate + Ammonia <=> ADP + Orthophosphate + L-Glutamine (R00253, EC 6.3.1.2). Catalysed by glutamine synthetase: 122057031, 122071002, 122084592, 122087319.
Step 2: L-Glutamine <=> Carbamoyl phosphate. 2 ATP + L-Glutamine + HCO3- + H2O <=> 2 ADP + Orthophosphate + L-Glutamate + Carbamoyl phosphate (R00575, EC 6.3.5.5). Catalysed by carbamoyl-phosphate synthase large subunit: 122080971, 122086383; carbamoyl-phosphate synthase small subunit: 122058024, 122080950.
Step 3: Carbamoyl phosphate <=> L-Citrulline. Carbamoyl phosphate + L-Ornithine <=> Orthophosphate + L-Citrulline (R01398, EC 2.1.3.3). Catalysed by ornithine carbamoyltransferase: 122076717.
Step 4: L-Citrulline <=> N-(L-Arginino)succinate. ATP + L-Citrulline + L-Aspartate <=> AMP + Diphosphate + N-(L-Arginino)succinate (R01954, EC 6.3.4.5). Catalysed by argininosuccinate synthase: 122063028, 122072578.
Step 5: N-(L-Arginino)succinate <=> L-Arginine. N-(L-Arginino)succinate <=> Fumarate + L-Arginine (R01086, EC 4.3.2.1). Catalysed by argininosuccinate lyase: 122075532, 122076147.
Step 6: L-Arginine <=> CO2 + Ammonia. Reaction R13308. No gene is listed for this step.

Reaction sequence 36 (genes listed for only part of it):
Step 1: L-Valine <=> 3-Methyl-2-oxobutanoic acid. Reaction R01214 (122065004, 122066127, 122071864, 122087601), as in step 5 of reaction sequence 7.
Step 2: 3-Methyl-2-oxobutanoic acid <=> 2-Dehydropantoate. 5,10-Methylenetetrahydrofolate + 3-Methyl-2-oxobutanoic acid + H2O <=> Tetrahydrofolate + 2-Dehydropantoate (R01226, EC 2.1.2.11). Catalysed by 3-methyl-2-oxobutanoate hydroxymethyltransferase: 122078639.
Step 3: 2-Dehydropantoate <=> (R)-Pantoate. Reaction R02472. No gene is listed for this step.
Step 4: New starting compound: L-Aspartate <=> beta-Alanine. L-Aspartate <=> beta-Alanine + CO2 (R00489, EC 4.1.1.15). Catalysed by glutamate decarboxylase: 122078823, 122078978, 122080246, 122080506.
Step 5: (R)-Pantoate + beta-Alanine <=> Pantothenate. ATP + (R)-Pantoate + beta-Alanine <=> AMP + Diphosphate + Pantothenate (R02473, EC 6.3.2.1). Catalysed by pantoate--beta-alanine ligase: 122074963.

Reaction sequence 37 (genes listed for only part of it):
Step 1: D-Glucose 1-phosphate <=> ADP-glucose. ATP + D-Glucose 1-phosphate <=> Diphosphate + ADP-glucose (R00948, EC 2.7.7.27). Catalysed by glucose-1-phosphate adenylyltransferase: 122060182, 122063081, 122068643, 122076449, 122079810, 122093557.
Step 2: ADP-glucose <=> Amylose. ADP-glucose + Amylose <=> ADP + Amylose (R02421, EC 2.4.1.21, 2.4.1.242). Catalysed by starch synthase: 122059957, 122074765, 122075800, 122076520, 122081152, 122084498, 122093489, 122094424; granule-bound starch synthase: 122061627, 122080748.
Step 3: Amylose <=> Starch (R02110, EC 2.4.1.18). Catalysed by 1,4-alpha-glucan branching enzyme: 122059166, 122072829, 122077852, 122085142.
Step 4: Starch <=> Maltodextrin. Starch + n H2O <=> (n+1) Maltodextrin (R11261, EC 3.2.1.68). Catalysed by isoamylase: 122063331, 122076429, 122091333.
Step 5: Maltodextrin <=> 1-alpha-D-[(1->4)-alpha-D-Glucosyl](n-1)-alpha-D-glucopyranoside. Reaction R01824. No gene is listed for this step.
Step 6: 1-alpha-D-[(1->4)-alpha-D-Glucosyl](n-1)-alpha-D-glucopyranoside <=> alpha,alpha-Trehalose. Reaction R11256. No gene is listed for this step.

Reaction sequence 38 (genes listed for only part of it):
Step 1: L-Methionine <=> S-Adenosyl-L-methionine. Reaction R00177 (122058023, 122058196, 122074596, 122082595, 122091885), as in step 1 of reaction sequence 28.
Step 2: S-Adenosyl-L-methionine <=> Nicotianamine. 3 S-Adenosyl-L-methionine <=> 3 5'-Methylthioadenosine + Nicotianamine (R00075, EC 2.5.1.43). Catalysed by nicotianamine synthase: 122085701, 122090294, 122091275.
Step 3: Nicotianamine <=> 3''-Deamino-3''-oxonicotianamine. Reaction R07277. No gene is listed for this step.
Step 4: 3''-Deamino-3''-oxonicotianamine <=> 2'-Deoxymugineic acid. 2'-Deoxymugineic acid + NAD+ <=> 3''-Deamino-3''-oxonicotianamine + NADH + H+ (R07141, EC 1.1.1.285). Catalysed by 3''-deamino-3''-oxonicotianamine reductase: 122068734, 122068740, 122068754, 122068755, 122069980, 122073730, 122076390, 122076406, 122078228, 122078338, 122078508, 122079110, 122079314, 122079316, 122079317, 122079318, 122080647, 122081395, 122081397, 122086184. Alternatively: 2'-Deoxymugineic acid + NADP+ <=> 3''-Deamino-3''-oxonicotianamine + NADPH + H+ (R07142, EC 1.1.1.285). Catalysed by 3''-deamino-3''-oxonicotianamine reductase: 122068734, 122068740, 122068754, 122068755, 122069980, 122073730, 122076390, 122076406, 122078228, 122078338, 122078508, 122079110, 122079314, 122079316, 122079317, 122079318, 122080647, 122081395, 122081397, 122086184.
Step 5: 2'-Deoxymugineic acid <=> Mugineic acid. Reaction R07185. No gene is listed for this step.
Step 6: Mugineic acid <=> 3-Epihydroxymugineic acid. Reaction R07186. No gene is listed for this step.
Step 7: From the product of step 4: 2'-Deoxymugineic acid <=> 3-Epihydroxy-2'-deoxymugineic acid. Reaction R07187. No gene is listed for this step.
Step 8: 3-Epihydroxy-2'-deoxymugineic acid <=> 3-Epihydroxymugineic acid. Reaction R12826. No gene is listed for this step.

Reaction sequence 39:
Step 1: Chorismate <=> Prephenate. Reaction R01715 (122075671, 122079479, 122083659), as in step 1 of reaction sequence 30.
Step 2: Prephenate <=> Phenylpyruvate. Prephenate <=> Phenylpyruvate + H2O + CO2 (R01373, EC 4.2.1.51, 4.2.1.91). Catalysed by arogenate/prephenate dehydratase: 122057220, 122058609, 122059105, 122072271, 122080652, 122082664, 122089528, 122093397.
Step 3: Phenylpyruvate <=> L-Phenylalanine. L-Phenylalanine + 2-Oxoglutarate <=> Phenylpyruvate + L-Glutamate (R00694, EC 2.6.1.1, 2.6.1.5, 2.6.1.9). Catalysed by aspartate aminotransferase, chloroplastic: 122057079; tyrosine aminotransferase: 122080293, 122083545, 122084327; histidinol-phosphate aminotransferase: 122074954; aspartate aminotransferase, cytoplasmic: 122061623; aspartate aminotransferase, mitochondrial: 122063455, 122066993; bifunctional aspartate aminotransferase and glutamate/aspartate-prephenate aminotransferase: 122071457, 122072807.

Reaction sequence 40 (genes listed for only part of it):
Step 1: L-Tryptophan <=> Tryptamine. L-Tryptophan <=> Tryptamine + CO2 (R00685, EC 4.1.1.105, 4.1.1.28). Catalysed by aromatic-L-amino-acid/L-tryptophan decarboxylase: 122060463, 122064110, 122067500, 122089879.
Step 2: Tryptamine <=> Serotonin. Reaction R12659. No gene is listed for this step.
Step 3: Serotonin <=> N-Acetylserotonin. Acetyl-CoA + Serotonin <=> CoA + N-Acetylserotonin (R02911, EC 2.3.1.87). Catalysed by aralkylamine N-acetyltransferase: 122057651, 122062521, 122091214.
Step 4: N-Acetylserotonin <=> Melatonin. S-Adenosyl-L-methionine + N-Acetylserotonin <=> S-Adenosyl-L-homocysteine + Melatonin (R03130, EC 2.1.1.4). Catalysed by caffeic acid 3-O-methyltransferase / acetylserotonin O-methyltransferase / flavone 3'-O-methyltransferase: 122057048, 122057467, 122061057, 122061385, 122061940, 122062008, 122067123, 122069568, 122070346, 122073509, 122074748, 122080840, 122081123, 122084343, 122084344, 122084345, 122084682, 122084701, 122084795, 122084796, 122084797, 122084798, 122084988, 122085017, 122086214, 122088518, 122089414, 122090996, 122091141; acetylserotonin O-methyltransferase, plant: 122074296, 122088527, 122092615, 122093445.

Reaction sequence 41 (genes listed for only part of it):
Step 1: Naringenin <=> Dihydrokaempferol. Naringenin + 2-Oxoglutarate + Oxygen <=> Dihydrokaempferol + Succinate + CO2 (R02444, EC 1.14.11.9). Catalysed by naringenin 3-dioxygenase: 122072758, 122073762, 122073763, 122084606.
Step 2: Dihydrokaempferol <=> cis-3,4-Leucopelargonidin. cis-3,4-Leucopelargonidin + NADP+ <=> Dihydrokaempferol + NADPH + H+ (R03123, EC 1.1.1.219). Catalysed by bifunctional dihydroflavonol 4-reductase/flavanone 4-reductase: 122070773, 122070775, 122075392, 122076687, 122086119, 122086459, 122094122.
Step 3: cis-3,4-Leucopelargonidin <=> Pelargonidin. Reaction R04276. No gene is listed for this step.

Reaction sequence 42:
Step 1: p-Coumaroyl-CoA <=> Isoliquiritigenin. p-Coumaroyl-CoA + 3 Malonyl-CoA + NADPH + H+ <=> Isoliquiritigenin + 4 CoA + 3 CO2 + NADP+ + H2O (R06568, EC 2.3.1.170). Catalysed by chalcone synthase: 122061185, 122061186, 122061735, 122065145, 122065149, 122065150, 122065151, 122066318, 122066378, 122066379, 122066380, 122068017, 122068042, 122070444, 122070445, 122071007, 122072606, 122075718, 122076004, 122077908, 122078755, 122078756, 122084243, 122088324, 122090001, 122090911, 122090912, 122090913, 122090914, 122091369, 122091370, 122091808, 122091809, 122091810, 122091811, 122091812, 122091935, 122092207.
Step 2: Isoliquiritigenin <=> Liquiritigenin (R06556, EC 5.5.1.6). Catalysed by chalcone isomerase: 122057215, 122080712.

Further reactions:
trans,trans-Farnesyl diphosphate <=> Presqualene diphosphate. 2 trans,trans-Farnesyl diphosphate <=> Diphosphate + Presqualene diphosphate (R00702, EC 2.5.1.21). Catalysed by farnesyl-diphosphate farnesyltransferase: 122079422.
Presqualene diphosphate <=> Squalene. Presqualene diphosphate + NADPH + H+ <=> Diphosphate + Squalene + NADP+ (R02872, EC 2.5.1.21). Catalysed by farnesyl-diphosphate farnesyltransferase: 122079422.
Squalene <=> (S)-2,3-Epoxysqualene. Squalene + Oxygen + [Reduced NADPH---hemoprotein reductase] <=> (S)-2,3-Epoxysqualene + [Oxidized NADPH---hemoprotein reductase] + H2O (R02874, EC 1.14.14.17). Catalysed by squalene monooxygenase: 122070260.
Lanosterol <=> 4,4-Dimethyl-5alpha-cholesta-8,14,24-trien-3beta-ol. Lanosterol + 3 [Reduced NADPH---hemoprotein reductase] + 3 Oxygen <=> 4,4-Dimethyl-5alpha-cholesta-8,14,24-trien-3beta-ol + Formate + 3 [Oxidized NADPH---hemoprotein reductase] + 4 H2O (R05640, EC 1.14.14.154). Catalysed by sterol 14alpha-demethylase: 122061785.
4,4-Dimethyl-5alpha-cholesta-8,14,24-trien-3beta-ol <=> 14-Demethyllanosterol. 14-Demethyllanosterol + NADP+ <=> 4,4-Dimethyl-5alpha-cholesta-8,14,24-trien-3beta-ol + NADPH + H+ (R05639, EC 1.3.1.70). Catalysed by Delta14-sterol reductase: 122061758.
Zymosterol <=> Fecosterol. S-Adenosyl-L-methionine + Zymosterol <=> S-Adenosyl-L-homocysteine + Fecosterol (R04427, EC 2.1.1.41). Catalysed by sterol 24-C-methyltransferase: 122071445, 122071905, 122091901.
Vindoline + Catharanthine <=> 3',4'-Anhydrovinblastine (R05858). Catalysed by peroxidase PRX1: 122088357.
Isopentenyl phosphate <=> Isopentenyl diphosphate. ATP + Isopentenyl phosphate <=> ADP + Isopentenyl diphosphate (R10093, EC 2.7.4.26). Catalysed by isopentenyl phosphate kinase: 122077143.
(S)-2,3-Epoxysqualene <=> beta-Amyrin (R06469, EC 5.4.99.39). Catalysed by beta-amyrin synthase: 122070630.
beta-Amyrin <=> Oleanolic acid. beta-Amyrin + 3 Oxygen + 3 [Reduced NADPH---hemoprotein reductase] <=> Oleanolic acid + 3 [Oxidized NADPH---hemoprotein reductase] + 4 H2O (R10924, EC 1.14.14.126). Catalysed by beta-amyrin 28-monooxygenase: 122068830, 122094731.
(+)-Pinoresinol <=> Lariciresinol. Lariciresinol + NADP+ <=> (+)-Pinoresinol + NADPH + H+ (R10225, EC 1.23.1.1). Catalysed by pinoresinol/lariciresinol reductase: 122060488, 122062137, 122086245, 122086283, 122087666.
Lariciresinol <=> Secoisolariciresinol. Secoisolariciresinol + NADP+ <=> Lariciresinol + NADPH + H+ (R10226, EC 1.23.1.2). Catalysed by pinoresinol/lariciresinol reductase: 122060488, 122062137, 122086245, 122086283, 122087666.
4-Hydroxybenzoate + all-trans-Polyprenyl diphosphate <=> 4-Hydroxy-3-polyprenylbenzoate. all-trans-Polyprenyl diphosphate + 4-Hydroxybenzoate <=> 4-Hydroxy-3-polyprenylbenzoate + Diphosphate (R05000, EC 2.5.1.39). Catalysed by 4-hydroxybenzoate polyprenyltransferase: 122077195.
2-Methoxy-6-all-trans-polyprenyl-1,4-benzoquinol <=> 5-Methoxy-2-methyl-3-(all-trans-polyprenyl)benzene-1,4-diol. S-Adenosyl-L-methionine + 2-Methoxy-6-all-trans-polyprenyl-1,4-benzoquinol <=> S-Adenosyl-L-homocysteine + 5-Methoxy-2-methyl-3-(all-trans-polyprenyl)benzene-1,4-diol (R09737, EC 2.1.1.201). Catalysed by 2-methoxy-6-polyprenyl-1,4-benzoquinol methylase: 122075843.
3,4-Dihydroxy-L-phenylalanine <=> 4,5-seco-Dopa. 3,4-Dihydroxy-L-phenylalanine + Oxygen <=> 4,5-seco-Dopa (R08836, EC 1.13.11.-). Catalysed by 4,5-DOPA dioxygenase extradiol: 122094713.
Morphinone <=> Morphine. Morphine + NADP+ <=> Morphinone + NADPH + H+ (R03592, EC 1.1.1.247). Catalysed by codeinone reductase: 122080318.
Indoleglycerol phosphate <=> Indole. Indoleglycerol phosphate <=> Indole + D-Glyceraldehyde 3-phosphate (R02340, EC 4.2.1.20). Catalysed by tryptophan synthase alpha chain: 122061071, 122061598; tryptophan synthase beta chain: 122059418, 122069197, 122078511; tryptophan synthase beta chain: 122081208.
L-Tyrosine <=> N-Hydroxy-L-tyrosine. L-Tyrosine + Oxygen + [Reduced NADPH---hemoprotein reductase] <=> N-Hydroxy-L-tyrosine + [Oxidized NADPH---hemoprotein reductase] + H2O (R00730, EC 1.14.14.36). Catalysed by tyrosine N-monooxygenase: 122082619.
N-Hydroxy-L-tyrosine <=> N,N-Dihydroxy-L-tyrosine. N-Hydroxy-L-tyrosine + Oxygen + [Reduced NADPH---hemoprotein reductase] <=> N,N-Dihydroxy-L-tyrosine + [Oxidized NADPH---hemoprotein reductase] + H2O (R04460, EC 1.14.14.36). Catalysed by tyrosine N-monooxygenase: 122082619.
N,N-Dihydroxy-L-tyrosine <=> (E)-4-Hydroxyphenylacetaldoxime. N,N-Dihydroxy-L-tyrosine <=> (E)-4-Hydroxyphenylacetaldehyde oxime + CO2 + H2O (R07190, EC 1.14.14.36). Catalysed by tyrosine N-monooxygenase: 122082619.
(S)-Norcoclaurine <=> (S)-Coclaurine. S-Adenosyl-L-methionine + (S)-Norcoclaurine <=> S-Adenosyl-L-homocysteine + (S)-Coclaurine (R05123, EC 2.1.1.128). Catalysed by (RS)-norcoclaurine 6-O-methyltransferase: 122063497, 122065300, 122065301.
3'-Hydroxy-N-methyl-(S)-coclaurine <=> (S)-Reticuline. S-Adenosyl-L-methionine + 3'-Hydroxy-N-methyl-(S)-coclaurine <=> S-Adenosyl-L-homocysteine + (S)-Reticuline + H+ (R03832, EC 2.1.1.116). Catalysed by 3'-hydroxy-N-methyl-(S)-coclaurine 4'-O-methyltransferase: 122065299, 122065307.
Canthaxanthin <=> Phoenicoxanthin. Canthaxanthin + 2 Reduced ferredoxin + H+ + Oxygen <=> Phoenicoxanthin + 2 Oxidized ferredoxin + H2O (R07568, EC 1.14.15.24). Catalysed by beta-carotene 3-hydroxylase: 122057800, 122075784.
Phoenicoxanthin <=> Astaxanthin. Phoenicoxanthin + 2 Reduced ferredoxin + H+ + Oxygen <=> Astaxanthin + 2 Oxidized ferredoxin + H2O (R07572, EC 1.14.15.24). Catalysed by beta-carotene 3-hydroxylase: 122057800, 122075784.
L-Arogenate <=> L-Phenylalanine. L-Arogenate <=> L-Phenylalanine + H2O + CO2 (R00691, EC 4.2.1.51, 4.2.1.91). Catalysed by arogenate/prephenate dehydratase: 122057220, 122058609, 122059105, 122072271, 122080652, 122082664, 122089528, 122093397.
L-Glutamate + L-Cysteine => gamma-L-Glutamyl-L-cysteine. ATP + L-Glutamate + L-Cysteine <=> ADP + Orthophosphate + gamma-L-Glutamyl-L-cysteine (R00894, EC 6.3.2.2). Catalysed by glutamate---cysteine ligase: 122093975.
beta-Sitosterol <=> Stigmasterol. beta-Sitosterol + NADPH + H+ + Oxygen <=> Stigmasterol + NADP+ + 2 H2O (R07489, EC 1.14.19.41). Catalysed by sterol 22-desaturase: 122060078, 122092751.
24-Methylenecholesterol <=> 24-epi-Campesterol. 24-Methylenecholesterol + NADPH + H+ <=> 24-epi-Campesterol + NADP+ (R11096, EC 1.3.1.-). Catalysed by Delta24-sterol reductase: 122079369.
24-epi-Campesterol <=> Brassicasterol. 24-epi-Campesterol + NADPH + H+ + Oxygen <=> Brassicasterol + NADP+ + 2 H2O (R11097, EC 1.14.19.41). Catalysed by sterol 22-desaturase: 122060078, 122092751.
Campest-4-en-3-one <=> 5alpha-Campestan-3-one. Campest-4-en-3-one + NADPH + H+ <=> 5alpha-Campestan-3-one + NADP+ (R07429, EC 1.3.1.22). Catalysed by steroid 5-alpha-reductase: 122081983.
Campestanol <=> 6-Deoxocathasterone. Campestanol + Oxygen + [Reduced NADPH---hemoprotein reductase] <=> 6-Deoxocathasterone + [Oxidized NADPH---hemoprotein reductase] + H2O (R07454, EC 1.14.14.178). Catalysed by steroid 22S-hydroxylase: 122073840, 122083658; steroid 22S-hydroxylase: 122078302, 122094194.
6-Deoxocathasterone <=> 6-Deoxoteasterone. 6-Deoxocathasterone + Oxygen <=> 6-Deoxoteasterone + H2O (R07448, EC 1.14.-.-). Catalysed by 3-epi-6-deoxocathasterone 23-monooxygenase: 122074479; 3-epi-6-deoxocathasterone 23-monooxygenase: 122078744, 122089610.
6-Deoxoteasterone <=> 3-Dehydro-6-deoxoteasterone. 6-Deoxoteasterone + [Reduced NADPH---hemoprotein reductase] + Oxygen <=> 3-Dehydro-6-deoxoteasterone + [Oxidized NADPH---hemoprotein reductase] + 2 H2O (R12965, EC 1.14.19.79). Catalysed by 3beta,22alpha-dihydroxysteroid 3-dehydrogenase: 122093477.
6-Oxocampestanol <=> Cathasterone. 6-Oxocampestanol + Oxygen + NADPH <=> Cathasterone + NADP+ + H2O (R07430, EC 1.14.13.-). Catalysed by steroid 22S-hydroxylase: 122073840, 122083658.
Cathasterone <=> Teasterone. Cathasterone + Oxygen + Reduced acceptor <=> Teasterone + H2O + Acceptor (R07431, EC 1.14.-.-). Catalysed by 3-epi-6-deoxocathasterone 23-monooxygenase: 122074479; 3-epi-6-deoxocathasterone 23-monooxygenase: 122078744, 122089610.
Typhasterol <=> Castasterone. Typhasterol + NADPH + H+ + Oxygen <=> Castasterone + NADP+ + H2O (R07470, EC 1.14.-.-). Catalysed by typhasterol/6-deoxotyphasterol 2alpha-hydroxylase: 122070984, 122077949, 122084035, 122088648, 122089235.
trans,trans-Farnesyl diphosphate <=> ditrans,polycis-Polyprenyl diphosphate. trans,trans-Farnesyl diphosphate + n Isopentenyl diphosphate <=> ditrans,polycis-Polyprenyl diphosphate + n Diphosphate (R05556, EC 2.5.1.87). Catalysed by ditrans,polycis-polyprenyl diphosphate synthase: 122058464, 122064989, 122069242, 122069547, 122070793, 122079822, 122084365.
trans,trans-Farnesyl diphosphate <=> alpha-Farnesene. trans,trans-Farnesyl diphosphate <=> alpha-Farnesene + Diphosphate (R08696, EC 4.2.3.46). Catalysed by alpha-farnesene synthase: 122059084, 122060221, 122067625, 122084919.
trans,trans-Farnesyl diphosphate <=> S-Farnesyl protein. trans,trans-Farnesyl diphosphate + Protein-cysteine <=> S-Farnesyl protein + Diphosphate (R09844, EC 2.5.1.58). Catalysed by protein farnesyltransferase subunit beta: 122076889; protein farnesyltransferase/geranylgeranyltransferase type-1 subunit alpha: 122083826.
S-Farnesyl protein <=> Protein C-terminal S-farnesyl-L-cysteine. S-Farnesyl protein + H2O <=> Protein C-terminal S-farnesyl-L-cysteine + Peptide (R09845, EC 3.4.24.84). Catalysed by STE24 endopeptidase: 122075410, 122077006, 122088800; intramembrane prenyl-peptidase: 122073794.
Protein C-terminal S-farnesyl-L-cysteine <=> Protein C-terminal S-farnesyl-L-cysteine methyl ester. S-Adenosyl-L-methionine + Protein C-terminal S-farnesyl-L-cysteine <=> S-Adenosyl-L-homocysteine + Protein C-terminal S-farnesyl-L-cysteine methyl ester (R04496, EC 2.1.1.100). Catalysed by protein-S-isoprenylcysteine O-methyltransferase: 122065419, 122075880.
Farnesylcysteine <=> 2-trans,6-trans-Farnesal. Farnesylcysteine + Oxygen + H2O <=> 2-trans,6-trans-Farnesal + L-Cysteine + Hydrogen peroxide (R09562, EC 1.8.3.5, 1.8.3.6). Catalysed by prenylcysteine oxidase / farnesylcysteine lyase: 122056992.
Protein C-terminal S-farnesyl-L-cysteine <=> Protein C-terminal S-farnesyl-L-cysteine methyl ester. Protein C-terminal S-farnesyl-L-cysteine + Methanol <=> Protein C-terminal S-farnesyl-L-cysteine methyl ester + H2O (R09846, EC 3.1.1.-). Catalysed by prenylcysteine alpha-carboxyl methylesterase: 122078246, 122083478.
Lanosterol <=> 4,4-Dimethyl-5alpha-cholesta-8,14,24-trien-3beta-ol. Lanosterol + 6 Reduced ferredoxin + 6 H+ + 3 Oxygen <=> 4,4-Dimethyl-5alpha-cholesta-8,14,24-trien-3beta-ol + Formate + 6 Oxidized ferredoxin + 4 H2O (R12323, EC 1.14.15.36). Catalysed by sterol 14alpha-demethylase: 122061785.
Zymosterol <=> 5alpha-Cholest-8-en-3beta-ol. Zymosterol + NADPH + H+ <=> 5alpha-Cholest-8-en-3beta-ol + NADP+ (R07498, EC 1.3.1.72). Catalysed by Delta24-sterol reductase: 122079369.
Acyl-carrier protein + Malonyl-CoA <=> Malonyl-[acyl-carrier protein]. Malonyl-CoA + Acyl-carrier protein <=> CoA + Malonyl-[acyl-carrier protein] (R01626, EC 2.3.1.39). Catalysed by [acyl-carrier-protein] S-malonyltransferase: 122087407.
Acetyl-CoA + Oxaloacetate <=> Citrate. ATP + Citrate + CoA <=> ADP + Orthophosphate + Acetyl-CoA + Oxaloacetate (R00352, EC 2.3.3.8). Catalysed by ATP citrate (pro-S)-lyase: 122056955, 122068954, 122080028, 122091801, 122092454.
Acetyl-CoA <=> Malonyl-CoA. ATP + Acetyl-CoA + HCO3- <=> ADP + Orthophosphate + Malonyl-CoA (R00742, EC 6.4.1.2). Catalysed by acetyl-CoA carboxylase, biotin carboxylase subunit: 122071688; acetyl-CoA carboxylase carboxyl transferase subunit beta: accD (20832706); acetyl-CoA carboxylase biotin carboxyl carrier protein: 122068458, 122071661, 122077164; acetyl-CoA carboxylase / biotin carboxylase 1: 122072799, 122093940.
Acetaldehyde <=> Acetate. Acetaldehyde + NAD+ + H2O <=> Acetate + NADH + H+ (R00710, EC 1.2.1.3). Catalysed by aldehyde dehydrogenase (NAD+): 122076916, 122078894, 122079037, 122080229, 122083827, 122090817, 122091587, 122091898; aldehyde dehydrogenase family 7 member A1: 122090163.
Acetate <=> Acetyl-CoA. ATP + Acetate + CoA <=> AMP + Diphosphate + Acetyl-CoA (R00235, EC 6.2.1.1). Catalysed by acetyl-CoA synthetase: 122076586; acetate/butyrate---CoA ligase: 122058458.
Propanoyl-CoA + Acetyl-CoA <=> 2-Methylacetoacetyl-CoA. Propanoyl-CoA + Acetyl-CoA <=> CoA + 2-Methylacetoacetyl-CoA (R00927, EC 2.3.1.16). Catalysed by acetyl-CoA acyltransferase 1: 122059657, 122091845.
cis-beta-D-Glucosyl-2-hydroxycinnamate <=> cis-2-Hydroxycinnamate. cis-beta-D-Glucosyl-2-hydroxycinnamate + H2O <=> cis-2-Hydroxycinnamate + D-Glucose (R04998, EC 3.2.1.21). Catalysed by beta-glucosidase: 122057386, 122059109, 122060530, 122060838, 122061001, 122061009, 122061010, 122061289, 122061415, 122061930, 122066889, 122067473, 122067838, 122069445, 122069601, 122069602, 122069613, 122069616, 122069617, 122069618, 122069619, 122069625, 122070657, 122070661, 122072841, 122079653, 122079989, 122082294, 122085378, 122088340, 122090868, 122091718, 122091754, 122091757, 122091758, 122091759, 122094131; beta-glucosidase: 122061117, 122062019, 122062101, 122071081, 122078227, 122086614, 122087007, 122087008; beta-glucosidase: 122063768, 122065561, 122068167, 122071126, 122077870, 122079307, 122079579, 122084575, 122086071, 122086738, 122089667, 122089849, 122092195.
trans-Cinnamate <=> Cinnamoyl-CoA. ATP + trans-Cinnamate + CoA <=> AMP + Diphosphate + Cinnamoyl-CoA (R02255, EC 6.2.1.12). Catalysed by 4-coumarate--CoA ligase: 122058254, 122061771, 122063255, 122063272, 122063273, 122063275, 122069804, 122070608, 122073531, 122074900, 122079309, 122079310, 122079311, 122080076, 122093674, 122094069, 122094167.
Cinnamoyl-CoA <=> p-Coumaroyl-CoA. Cinnamoyl-CoA + [Reduced NADPH---hemoprotein reductase] + Oxygen <=> p-Coumaroyl-CoA + [Oxidized NADPH---hemoprotein reductase] + H2O (R08815, EC 1.14.14.91). Catalysed by trans-cinnamate 4-monooxygenase: 122069001, 122079373.
p-Coumaroyl-CoA <=> p-Coumaroyl quinic acid. p-Coumaroyl-CoA + Quinate <=> CoA + p-Coumaroyl quinic acid (R07432, EC 2.3.1.133). Catalysed by shikimate O-hydroxycinnamoyltransferase: 122063431, 122068946, 122075440, 122076522, 122080841, 122083628, 122084369, 122085256, 122094758.
p-Coumaroyl quinic acid <=> Chlorogenate. p-Coumaroyl quinic acid + [Reduced NADPH---hemoprotein reductase] + Oxygen <=> Chlorogenate + [Oxidized NADPH---hemoprotein reductase] + H2O (R04342, EC 1.14.14.96). Catalysed by 5-O-(4-coumaroyl)-D-quinate 3'-monooxygenase: 122063491, 122063496, 122068462, 122069164, 122088749.
Caffeoyl-CoA <=> Chlorogenate. Caffeoyl-CoA + Quinate <=> CoA + Chlorogenate (R01945, EC 2.3.1.133). Catalysed by shikimate O-hydroxycinnamoyltransferase: 122063431, 122068946, 122075440, 122076522, 122080841, 122083628, 122084369, 122085256, 122094758.
Caffeoyl-CoA <=> Eriodictyol chalcone. Caffeoyl-CoA + 3 Malonyl-CoA <=> Eriodictyol chalcone + 4 CoA + 3 CO2 (R07988, EC 2.3.1.74). Catalysed by chalcone synthase: 122061185, 122061186, 122061735, 122065145, 122065149, 122065150, 122065151, 122066318, 122066378, 122066379, 122066380, 122068017, 122068042, 122070444, 122070445, 122071007, 122072606, 122075718, 122076004, 122077908, 122078755, 122078756, 122084243, 122088324, 122090001, 122090911, 122090912, 122090913, 122090914, 122091369, 122091370, 122091808, 122091809, 122091810, 122091811, 122091812, 122091935, 122092207.
Very-long-chain acyl-CoA + Malonyl-CoA <=> Very-long-chain 3-oxoacyl-CoA. Very-long-chain acyl-CoA + Malonyl-CoA <=> Very-long-chain 3-oxoacyl-CoA + CO2 + CoA (R10825, EC 2.3.1.199). Catalysed by 3-ketoacyl-CoA synthase: 122057160, 122057564, 122058613, 122061078, 122061441, 122066600, 122073316, 122076945, 122077023, 122078064, 122078386, 122079382, 122079897, 122082672, 122083466, 122085915, 122090144.
Malonyl-CoA <=> Dodecanoyl-[acyl-carrier protein]. Malonyl-CoA + Acetyl-CoA <=> Dodecanoyl-[acyl-carrier protein] (R11671). Catalysed by 3-oxoacyl-[acyl-carrier protein] reductase: 122061346, 122061941, 122076268, 122087444; enoyl-[acyl-carrier protein] reductase I: 122062129, 122088454; [acyl-carrier-protein] S-malonyltransferase: 122087407.
4-Hydroxybenzoate + all-trans-Nonaprenyl diphosphate <=> 3-Nonaprenyl-4-hydroxybenzoate. all-trans-Nonaprenyl diphosphate + 4-Hydroxybenzoate <=> Diphosphate + 3-Nonaprenyl-4-hydroxybenzoate (R07273, EC 2.5.1.39). Catalysed by 4-hydroxybenzoate polyprenyltransferase: 122077195.
(9Z,12Z,15Z)-Octadecatrienoic acid <=> 9(S)-HPOT. (9Z,12Z,15Z)-Octadecatrienoic acid + Oxygen <=> 9(S)-HPOT (R07864, EC 1.13.11.12). Catalysed by lipoxygenase: 122060438, 122061180, 122071840, 122083217, 122086147, 122088494, 122088943, 122089002, 122089004, 122089211, 122091950.
9(S)-HPOT <=> 9,10-EOT. 9(S)-HPOT <=> 9,10-EOT + H2O (R07865, EC 4.2.1.92). Catalysed by hydroperoxide dehydratase: 122065458, 122065460, 122072711, 122091903.
9(S)-HPOT <=> 3,6-Nonadienal + 9-Oxononanoic acid. 9(S)-HPOT <=> 9-Oxononanoic acid + 3,6-Nonadienal (R07868). Catalysed by hydroperoxide lyase: 122093915.
(9Z,12Z,15Z)-Octadecatrienoic acid <=> 2(R)-HPOT. (9Z,12Z,15Z)-Octadecatrienoic acid + Oxygen <=> 2(R)-HPOT (R12775, EC 1.13.11.92). Catalysed by fatty acid alpha-dioxygenase: 122081730, 122081742, 122094355.
13(S)-HPOT <=> 3-Hexenal + 12-Oxo-9(Z)-dodecenoic acid. 13(S)-HPOT <=> 12-Oxo-9(Z)-dodecenoic acid + 3-Hexenal (R07870). Catalysed by hydroperoxide lyase: 122093915.
3-Hexenal <=> 3-Hexenol. 3-Hexenal + NADH + H+ <=> 3-Hexenol + NAD+ (R10783, EC 1.1.1.1). Catalysed by alcohol dehydrogenase class-P: 122061456, 122065183, 122065188, 122065190, 122065191, 122085959, 122086002, 122086015, 122086027, 122088950, 122088951, 122089443, 122094279.
L-Phenylalanine <=> (E)-Phenylacetaldoxime. L-Phenylalanine + 2 Oxygen + 2 [Reduced NADPH---hemoprotein reductase] <=> (E)-Phenylacetaldoxime + 2 [Oxidized NADPH---hemoprotein reductase] + CO2 + 3 H2O (R09578, EC 1.14.14.40). Catalysed by phenylalanine N-monooxygenase: 122059902, 122075084, 122081088, 122081317.
Mandelonitrile <=> Hydrogen cyanide. Mandelonitrile <=> Hydrogen cyanide + Benzaldehyde (R01767, EC 4.1.2.10). Catalysed by (R)-mandelonitrile lyase: 122073004.
L-Cysteine + Hydrogen cyanide <=> 3-Cyano-L-alanine. L-Cysteine + Hydrogen cyanide <=> Hydrogen sulfide + 3-Cyano-L-alanine (R03524, EC 4.4.1.9). Catalysed by L-3-cyanoalanine synthase/ cysteine synthase: 122066723, 122075314, 122075315.
3-Cyano-L-alanine <=> L-Aspartate. 3-Cyano-L-alanine + 2 H2O <=> L-Aspartate + Ammonia (R00486, EC 3.5.5.4). Catalysed by beta-cyano-L-alanine hydratase/nitrilase: 122061235, 122068215, 122068216, 122077137, 122077139, 122085695.
L-Aspartate <=> Oxaloacetate. L-Aspartate + 2-Oxoglutarate <=> Oxaloacetate + L-Glutamate (R00355, EC 2.6.1.1). Catalysed by aspartate aminotransferase, chloroplastic: 122057079; aspartate aminotransferase, cytoplasmic: 122061623; aspartate aminotransferase, mitochondrial: 122063455, 122066993.
Oxaloacetate <=> Phosphoenolpyruvate. ATP + Oxaloacetate <=> ADP + Phosphoenolpyruvate + CO2 (R00341, EC 4.1.1.49). Catalysed by phosphoenolpyruvate carboxykinase (ATP): 122084957, 122088894, 122090034.
Pyruvate <=> Phosphoenolpyruvate. ATP + Pyruvate <=> ADP + Phosphoenolpyruvate (R00200, EC 2.7.1.40). Catalysed by pyruvate kinase: 122058003, 122061900, 122062062, 122072307, 122077996, 122079294, 122080890, 122081904, 122084041, 122088569, 122089500, 122089614, 122089822, 122091676.

Name of this pathway: Biosynthesis of secondary metabolites - Macadamia integrifolia (macadamia nut)
KEGG pathway ming01110
